One subsystem of BR_RA (itsamit/BovineGut), a genome-scale metabolic model of an organism or community that the file does not name: 4 reactions and 2 genes.
The model file names no subsystems; reactions are grouped by the subsystem or pathway that their identifiers have in BiGG, VMH, KEGG or MetaCyc, so a group may be only a fragment of its pathway.

reaction | equation | compartment | EC | gene rule | PMID
alanine racemase | L-Alanine ⇌ D-Alanine | c0br | 5.1.1.1 | fig|6666666.1104739.peg.724 | -
D-AlanineD-Alanine ligase (ADP-forming) | ATP + 2 D-Alanine → Ala-Ala + ADP + H+ + Phosphate | c0br | 6.3.2.4 | unknown gene | -
alanine racemase | L-Alanine ⇌ D-Alanine | c0ra | 5.1.1.1 | fig|6666666.1104744.peg.257 | -
D-AlanineD-Alanine ligase (ADP-forming) | 2 D-Alanine + ATP → Ala-Ala + Phosphate + ADP + H+ | c0ra | 6.3.2.4 | unknown gene | -

Subsystem: D-Alanine metabolism